One subsystem of GCF_001718855.1 (allons42/eBiota), a genome-scale metabolic model of an organism or community that the file does not name: 11 reactions and 6 genes.
The model file names no subsystems; reactions are grouped by the subsystem or pathway that their identifiers have in BiGG, VMH, KEGG or MetaCyc, so a group may be only a fragment of its pathway.

1. Aldehyde dehydrogenase  propanal  NAD
   H2O + NAD+ + Propanal -> 2 H+ + NADH + Propionate (n-C3:0)  (cytosol)
   Genes: WP_060292773.1

2. Aldehyde dehydrogenase  aminoacetaldehyde  NAD
   H2O + NAD+ + Aminoacetaldehyde -> Glycine + H+ + NADH  (cytosol)
   Genes: WP_060292773.1

3. Aldehyde dehydrogenase  hexanal  NAD, EC 1.2.1.3, 1.2.1.36, 1.2.1.48
   H2O + NAD+ + Hexanal -> 2 H+ + Hexanoate (n-C6:0) + NADH  (cytosol)
   Genes: WP_060292773.1

4. FORAMD, EC 3.5.1.49
   H2O + Formamide -> Formate + Ammonium  (cytosol)
   Genes: WP_069269990.1

5. Galactarate dehydratase, EC 4.2.1.42
   D Galactarate -> H2O + 5 Dehydro 4 deoxy D glucarate  (cytosol)
   Genes: WP_059907890.1

6. 5 dehydro 4 deoxyglucarate aldolase, EC 4.1.2.20
   5 Dehydro 4 deoxy D glucarate -> Pyruvate + 2 Hydroxy 3 oxopropanoate  (cytosol)

7. 2 hydroxy 3 oxopropionate reductase  NAD, EC 1.1.1, 1.1.1.60
   (R)-Glycerate + NAD+ <-> H+ + NADH + 2 Hydroxy 3 oxopropanoate  (cytosol)

8. Glucarate dehydratase, EC 4.2.1.40
   D-Glucarate -> H2O + 5 Dehydro 4 deoxy D glucarate  (cytosol)
   Genes: WP_059909705.1

9. Inositol catabolic reactions  lumped
   ATP + 2-Inosose -> ADP + Dihydroxyacetone phosphate + 2 H+ + Malonate semialdehyde  (cytosol)
   Genes: WP_069270085.1

10. Salicin 6 phosphate glucohydrolase, EC 3.2.1.86
   H2O + Salicin 6-phosphate -> D-Glucose 6-phosphate + 2 Hydroxymethyl phenol  (cytosol)

11. Tartrate decarboxylase, EC 4.1.1.73
   H+ + L-tartrate -> CO2 + (R)-Glycerate  (cytosol)
   Genes: WP_069270945.1

Genes: WP_060292773.1, WP_069269990.1, WP_059907890.1, WP_059909705.1, WP_069270085.1, WP_069270945.1

Subsystem: Carbohydrates and related molecules